Cellulomonas_SEED_model (itsamit/GCM): alpha-Linolenic acid metabolism
Organism: an organism or community that the file does not name
3 reactions and 1 gene.
The model file names no subsystems; reactions are grouped by the subsystem or pathway that their identifiers have in BiGG, VMH, KEGG or MetaCyc, so a group may be only a fragment of its pathway.

- NAD + 3-Hydroxy-OPC8-CoA <-> NADH + H+ + 3-Oxo-OPC8-CoA in the cytosol_0. rxn07680 (EC 1.1.1.211, 1.1.1.35), encoded by fig|6666666.1000126.peg.1165.
- NAD + 3-Hydroxy-OPC4-CoA <-> NADH + H+ + 3-Oxo-OPC4-CoA in the cytosol_0. rxn07688 (EC 1.1.1.211, 1.1.1.35), encoded by fig|6666666.1000126.peg.1165.
- NAD + 3-Hydroxy-OPC6-CoA <-> NADH + H+ + 3-Oxo-OPC6-CoA in the cytosol_0. rxn07684 (EC 1.1.1.211, 1.1.1.35), encoded by fig|6666666.1000126.peg.1165.